One subsystem of Human_S_4_DEF (opencobra/cobratoolbox), a genome-scale metabolic model of Homo sapiens: 190 reactions.

reaction | equation | compartment | EC | gene rule | PMID
5-glutamyl-10FTHF transport, mitochondrial | 10-formyltetrahydrofolate-[Glu](5) [mitochondrion] → 10-formyltetrahydrofolate-[Glu](5) [cytosol] | several | - | - | -
6-glutamyl-10FTHF transport, mitochondrial | 10-formyltetrahydrofolate-[Glu](6) [mitochondrion] → 10-formyltetrahydrofolate-[Glu](6) [cytosol] | several | - | - | -
7-glutamyl-10FTHF transport, mitochondrial | 10-formyltetrahydrofolate-[Glu](7) [mitochondrion] → 10-formyltetrahydrofolate-[Glu](7) [cytosol] | several | - | - | -
10-Formyltetrahydrofolate mitochondrial transport via diffusion | 10-Formyltetrahydrofolate [cytosol] ⇌ 10-Formyltetrahydrofolate [mitochondrion] | several | - | - | -
11-deoxycortisol intracellular transport | 11docrtsl c [cytosol] ⇌ 11docrtsl c [mitochondrion] | several | - | - | -
11-deoxycorticosterone intracellular transport | 11-Deoxycorticosterone [cytosol] ⇌ 11-Deoxycorticosterone [mitochondrion] | several | - | - | -
24,25DHVITD2tm | 24R,25-Dihyoxyvitamin D2 [mitochondrion] → 24R,25-Dihyoxyvitamin D2 [cytosol] | several | - | - | -
24,25DHVITD3tm | 24R,25-Dihydroxyvitamin D3 [mitochondrion] → 24R,25-Dihydroxyvitamin D3 [cytosol] | several | - | - | -
3-amino-isobutyrate transport, mitochondrial | L-3-Amino-isobutanoate [mitochondrion] → L-3-Amino-isobutanoate [cytosol] | several | - | - | -
3-methyl-2-oxobutanoate mitochondrial transport via proton symport | 3-Methyl-2-oxobutanoate [cytosol] + H+ [cytosol] → 3-Methyl-2-oxobutanoate [mitochondrion] + H+ [mitochondrion] | several | - | - | -
3-Methyl-2-oxopentanoate mitochondrial transport via proton symport | (S)-3-Methyl-2-oxopentanoate [cytosol] + H+ [cytosol] → (S)-3-Methyl-2-oxopentanoate [mitochondrion] + H+ [mitochondrion] | several | - | - | -
4 aminobutanoate mitochondrial transport via diffusion | 4-Aminobutanoate [cytosol] ⇌ 4-Aminobutanoate [mitochondrion] | several | - | - | -
4-methyl-2-oxopentanoate mitochondrial transport  via proton symport | 4-Methyl-2-oxopentanoate [cytosol] + H+ [cytosol] → 4-Methyl-2-oxopentanoate [mitochondrion] + H+ [mitochondrion] | several | - | - | -
4-methylpentanal transport (mitochondria) | 4-Methylpentanal [cytosol] ⇌ 4-Methylpentanal [mitochondrion] | several | - | - | -
5-glutamyl-THF transport,m mitochondrial | Pentaglutamyl folate (THF) [mitochondrion] → Pentaglutamyl folate (THF) [cytosol] | several | - | - | -
6-glutamyl-DHF transport,m mitochondrial | Haxglutamyl folate (DHF) [mitochondrion] → Haxglutamyl folate (DHF) [cytosol] | several | - | - | -
6-glutamyl-THF transport,m mitochondrial | Hexaglutamyl folate (THF) [mitochondrion] → Hexaglutamyl folate (THF) [cytosol] | several | - | - | -
7-glutamyl-DHF transport,m mitochondrial | Heptaglutamyl folate (DHF) [mitochondrion] → Heptaglutamyl folate (DHF) [cytosol] | several | - | - | -
7-glutamyl-THF transport,m mitochondrial | Heptaglutamyl folate (THF) [mitochondrion] → Heptaglutamyl folate (THF) [cytosol] | several | - | - | -
Aminoacetone transport (mitochondrial) | Aminoacetone [mitochondrion] → Aminoacetone [cytosol] | several | - | - | -
Acetoacetate mitochondrial transport via H+ symport | Acetoacetate [cytosol] + H+ [cytosol] ⇌ Acetoacetate [mitochondrion] + H+ [mitochondrion] | several | - | - | -
Acetaldehyde mitochondrial diffusion | Acetaldehyde [mitochondrion] ⇌ Acetaldehyde [cytosol] | several | - | - | -
Acetone mitochondrial transport via proton symport | Acetone [cytosol] + H+ [cytosol] ⇌ Acetone [mitochondrion] + H+ [mitochondrion] | several | - | - | -
O acetylcarnintine transport into mitochondria via diffusion | O Acetylcarnitine [cytosol] → O Acetylcarnitine [mitochondrion] | several | - | - | -
Acetate mitochondrial transport via proton symport | Acetate [cytosol] + H+ [cytosol] ⇌ Acetate [mitochondrion] + H+ [mitochondrion] | several | - | - | -
Equilibrative nucleoside transporter, mitochondrial | Adenosine [cytosol] ⇌ Adenosine [mitochondrion] | several | - | - | -
Aldosterone intracellular transport | Aldstrn c [cytosol] ⇌ Aldstrn c [mitochondrion] | several | - | - | -
S-Adenosyl-L-methionine reversible transport, mitochondrial | S-Adenosyl-L-methionine [cytosol] + S-Adenosyl-L-homocysteine [mitochondrion] ⇌ S-Adenosyl-L-homocysteine [cytosol] + S-Adenosyl-L-methionine [mitochondrion] | several | - | - | -
Arginine mitochondrial transport via ornithine carrier | arg-L(c) [cytosol] + H+ [mitochondrion] ⇌ H+ [cytosol] + arg-L(m) [mitochondrion] | several | - | - | -
L-asparagine transport, mitochondrial | asn-L(c) [cytosol] → asn-L(m) [mitochondrion] | several | - | - | -
ADP/ATP transporter, mitochondrial | ADP [cytosol] + ATP [mitochondrion] → ATP [cytosol] + ADP [mitochondrion] | several | 2.7.4.6 | - | -
Beta-alanine transport, mitochondria | ala-B(c) [cytosol] ⇌ ala-B(m) [mitochondrion] | several | - | - | -
(R)-3-Hydroxybutanoate mitochondrial transport via H+ symport | (R)-3-Hydroxybutanoate [cytosol] + H+ [cytosol] ⇌ (R)-3-Hydroxybutanoate [mitochondrion] + H+ [mitochondrion] | several | - | - | -
Biotin reversible transport via proton symport, mitochondria | Biotin [cytosol] + H+ [cytosol] ⇌ Biotin [mitochondrion] + H+ [mitochondrion] | several | - | - | -
Butyrate mitochondrial transport via proton symport, reversible | Butyrate (n-C4:0) [cytosol] + H+ [cytosol] ⇌ Butyrate (n-C4:0) [mitochondrion] + H+ [mitochondrion] | several | - | - | -
Cob(II)alamine transport, mitochondrial | Cob II alamin C62H88CoN13O14P [cytosol] → Cob II alamin C62H88CoN13O14P [mitochondrion] | several | - | - | -
Calcitroic acid transport from mitochondria | Calcitroic acid (D3) [mitochondrion] → Calcitroic acid (D3) [cytosol] | several | - | - | -
Intracellular transport | CDP diacylglycerol (homo sapiens) [cytosol] ⇌ CDP diacylglycerol (homo sapiens) [mitochondrion] | several | - | - | -
Choline transport via diffusion (cytosol to mitochondria) | Choline [cytosol] ⇌ Choline [mitochondrion] | several | - | - | -
Cholesterol intracellular transport | Chsterol c [lysosome] ⇌ Chsterol c [mitochondrion] | several | - | - | -
Cholesterol intracellular transport | Chsterol c [endoplasmic reticulum] ⇌ Chsterol c [mitochondrion] | several | - | - | -
Cholesterol intracellular transport | Chsterol c [cytosol] ⇌ Chsterol c [mitochondrion] | several | - | - | -
Citrate transport  mitochondrial | Citrate [cytosol] + Phosphoenolpyruvate [mitochondrion] ⇌ Phosphoenolpyruvate [cytosol] + Citrate [mitochondrion] | several | - | - | -
Citrate transport  mitochondrial | Citrate [cytosol] + mal-L(m) [mitochondrion] ⇌ mal-L(c) [cytosol] + Citrate [mitochondrion] | several | - | - | -
Dicarboxylate/tricarboxylate carrier (mal:akg), mitochondrial | mal-L(c) [cytosol] + 2-Oxoglutarate [mitochondrion] ⇌ 2-Oxoglutarate [cytosol] + mal-L(m) [mitochondrion] | several | - | - | -
Malate:sulfite antiport, mitochondrial | mal-L(c) [cytosol] + Sulfite [mitochondrion] ⇌ Sulfite [cytosol] + mal-L(m) [mitochondrion] | several | - | - | -
Malate:sulfate antiport, mitochondrial | mal-L(c) [cytosol] + Sulfate [mitochondrion] ⇌ Sulfate [cytosol] + mal-L(m) [mitochondrion] | several | - | - | -
Malate:thiosulfate antiport, mitochondrial | mal-L(c) [cytosol] + Thiosulfate [mitochondrion] ⇌ Thiosulfate [cytosol] + mal-L(m) [mitochondrion] | several | - | - | -
Malate transport  mitochondrial | mal-L(c) [cytosol] + Phosphate [mitochondrion] ⇌ Phosphate [cytosol] + mal-L(m) [mitochondrion] | several | - | - | -
Fumarate:thiosulfate antiport, mitochondrial | Fumarate [cytosol] + Thiosulfate [mitochondrion] ⇌ Thiosulfate [cytosol] + Fumarate [mitochondrion] | several | - | - | -
Fumarate:sulfite antiport, mitochondrial | Fumarate [cytosol] + Sulfite [mitochondrion] ⇌ Sulfite [cytosol] + Fumarate [mitochondrion] | several | - | - | -
Fumarate:sulfate antiport, mitochondrial | Fumarate [cytosol] + Sulfate [mitochondrion] ⇌ Sulfate [cytosol] + Fumarate [mitochondrion] | several | - | - | -
Fumarate transport, mitochondrial | Fumarate [cytosol] + Phosphate [mitochondrion] ⇌ Phosphate [cytosol] + Fumarate [mitochondrion] | several | - | - | -
CO2 transport  diffusion   mitochondrial | CO2 [cytosol] ⇌ CO2 [mitochondrion] | several | - | - | -
COAtm | CoA [cytosol] ⇌ CoA [mitochondrion] | several | - | - | -
L carnitine transport out of mitochondria via diffusion | L-Carnitine [mitochondrion] → L-Carnitine [cytosol] | several | - | - | -
Cortisol intracellular transport | Crtsl c [cytosol] ⇌ Crtsl c [mitochondrion] | several | - | - | -
Corticosterone intracellular transport | Corticosterone [cytosol] ⇌ Corticosterone [mitochondrion] | several | - | - | -
Cyanide transport via diffusion (mitochondrial) | Hydrogen cyanide [cytosol] ⇌ Hydrogen cyanide [mitochondrion] | several | - | - | -
Cytidine facilated transport in mitochondria | Cytidine [cytosol] ⇌ Cytidine [mitochondrion] | several | - | - | -
D-LACtm | H+ [cytosol] + lac-D(c) [cytosol] ⇌ H+ [mitochondrion] + lac-D(m) [mitochondrion] | several | - | - | -
Lipid, flip-flop intracellular transport | All trans Decaprenyl diphosphate [cytosol] ⇌ All trans Decaprenyl diphosphate [mitochondrion] | several | - | - | -
Deoyguanosine transport in mitochondria | Deoxyguanosine [cytosol] ⇌ Deoxyguanosine [mitochondrion] | several | - | - | -
Dihydrofolate reversible mitochondrial transport | 7,8-Dihydrofolate [cytosol] ⇌ 7,8-Dihydrofolate [mitochondrion] | several | - | - | -
Dimethylglycine transport via diffusion (cytosol to mitochondria) | N,N-Dimethylglycine [cytosol] ⇌ N,N-Dimethylglycine [mitochondrion] | several | - | - | -
DATP transport via ADP antiport | DATP [cytosol] + ADP [mitochondrion] → ADP [cytosol] + DATP [mitochondrion] | several | - | - | -
DATP transport via ATP antiport | DATP [cytosol] + ATP [mitochondrion] → ATP [cytosol] + DATP [mitochondrion] | several | - | - | -
DUTP transport via ADP antiport | DUTP [cytosol] + ADP [mitochondrion] → ADP [cytosol] + DUTP [mitochondrion] | several | - | - | -
DUTP transport via ATP antiport | DUTP [cytosol] + ATP [mitochondrion] → ATP [cytosol] + DUTP [mitochondrion] | several | - | - | -
DTTP transport via ATP antiport | DTTP [cytosol] + ATP [mitochondrion] → ATP [cytosol] + DTTP [mitochondrion] | several | - | - | -
DTTP transport via ADP antiport | DTTP [cytosol] + ADP [mitochondrion] → ADP [cytosol] + DTTP [mitochondrion] | several | - | - | -
DCTP transport via ADP antiport | DCTP [cytosol] + ADP [mitochondrion] → ADP [cytosol] + DCTP [mitochondrion] | several | - | - | -
DCTP transport via ATP antiport | DCTP [cytosol] + ATP [mitochondrion] → ATP [cytosol] + DCTP [mitochondrion] | several | - | - | -
DGTP transport via ATP antiport | DGTP [cytosol] + ATP [mitochondrion] → ATP [cytosol] + DGTP [mitochondrion] | several | - | - | -
DGTP transport via ADP antiport | DGTP [cytosol] + ADP [mitochondrion] → ADP [cytosol] + DGTP [mitochondrion] | several | - | - | -
Formaldehyde transport via diffusion (mitochondrial) | Formaldehyde [mitochondrion] ⇌ Formaldehyde [cytosol] | several | - | - | -
Iron (II) transport | Fe2+ [cytosol] + H+ [cytosol] → Fe2+ [mitochondrion] + H+ [mitochondrion] | several | - | - | -
FORt2m | Formate [mitochondrion] ⇌ Formate [cytosol] | several | - | - | -
L-glutamine transport via electroneutral transporter | gln-L(c) [cytosol] → gln-L(m) [mitochondrion] | several | - | - | -
Amino acid transporter (glu-L), mitochondrial | glu-L(c) [cytosol] + H+ [cytosol] ⇌ glu-L(m) [mitochondrion] + H+ [mitochondrion] | several | - | - | -
Aspartate-glutamate mitochondrial shuttle | glu-L(c) [cytosol] + H+ [cytosol] + asp-L(m) [mitochondrion] ⇌ asp-L(c) [cytosol] + glu-L(m) [mitochondrion] + H+ [mitochondrion] | several | - | - | -
Cysteinesulfinate-aspartate mitochondrial shuttle | asp-L(c) [cytosol] + 3-Sulfino-L-alanine [mitochondrion] ⇌ 3-Sulfino-L-alanine [cytosol] + asp-L(m) [mitochondrion] | several | - | - | -
Glyoxylate transport, mitochondrial | Glyoxylate [cytosol] ⇌ Glyoxylate [mitochondrion] | several | - | - | -
Glycine betaine transport via diffusion (mitochondria to cytosol) | Glycine betaine [mitochondrion] ⇌ Glycine betaine [cytosol] | several | - | - | -
Glycerol 3 phosphate shuttle | Glycerol 3-phosphate [cytosol] → Glycerol 3-phosphate [mitochondrion] | several | - | - | -
Glycerol transport | Glycerol [cytosol] ⇌ Glycerol [mitochondrion] | several | - | - | -
Glycine passive transport to mitochondria | Glycine [cytosol] ⇌ Glycine [mitochondrion] | several | - | - | -
Guanosine facilated transport in mitochondria | Guanosine [cytosol] ⇌ Guanosine [mitochondrion] | several | - | - | -
Hydrogen peroxide transport via diffusion, mitochondria | Hydrogen peroxide [cytosol] ⇌ Hydrogen peroxide [mitochondrion] | several | - | - | -
H2O transport  mitochondrial | H2O [cytosol] ⇌ H2O [mitochondrion] | several | - | - | -
Hydroxymethylglutaryl CoA reversible mitochondrial transport | Hydroxymethylglutaryl CoA [cytosol] ⇌ Hydroxymethylglutaryl CoA [mitochondrion] | several | - | - | -
Uncoupling protein | H+ [cytosol] → H+ [mitochondrion] | several | - | - | -
ILEt5m | ile-L(c) [cytosol] ⇌ ile-L(m) [mitochondrion] | several | - | - | -
Inosine facilated transport in mitochondria | Inosine [cytosol] ⇌ Inosine [mitochondrion] | several | - | - | -
L-LACtcm | lac-L(c) [cytosol] → lac-L(m) [mitochondrion] | several | - | - | - Closed in the default model.
L-LACtm | H+ [cytosol] + lac-L(c) [cytosol] → H+ [mitochondrion] + lac-L(m) [mitochondrion] | several | - | - | - Closed in the default model.
Leucine mitochondrial transport | leu-L(c) [cytosol] ⇌ leu-L(m) [mitochondrion] | several | - | - | -
Lysine mitochondrial transport via ornithine carrier | lys-L(c) [cytosol] + H+ [mitochondrion] ⇌ H+ [cytosol] + lys-L(m) [mitochondrion] | several | - | - | -
N-acetyl-L-aspartate transport (mitochondria to cytosol) | N-Acetyl-L-aspartate [mitochondrion] → N-Acetyl-L-aspartate [cytosol] | several | - | - | -
Superoxide anion transport via diffusion (mitochondria) | Superoxide anion [cytosol] ⇌ Superoxide anion [mitochondrion] | several | - | - | -
O2 transport  diffusion | O2 [cytosol] ⇌ O2 [mitochondrion] | several | - | - | -
Octanoyl-CoA transport, diffusion | Octanoyl-CoA (n-C8:0CoA) [cytosol] → Octanoyl-CoA (n-C8:0CoA) [mitochondrion] | several | - | - | -
Ornithine mitochondrial transport via proton antiport | H+ [cytosol] + Ornithine [mitochondrion] ⇌ Ornithine [cytosol] + H+ [mitochondrion] | several | - | - | -
Ornithine mitochondrial transport exchange with citruline | citr-L(c) [cytosol] + H+ [cytosol] + Ornithine [mitochondrion] ⇌ Ornithine [cytosol] + citr-L(m) [mitochondrion] + H+ [mitochondrion] | several | - | - | -
Citrulline transport via diffusion, mitochondria | citr-L(m) [mitochondrion] ⇌ citr-L(c) [cytosol] | several | - | - | -
Phosphatidylcholine flippase | ATP [cytosol] + H2O [cytosol] + Phosphatidylcholine (homo sapiens) [mitochondrion] → ADP [cytosol] + H+ [cytosol] + Phosphatidylcholine (homo sapiens) [cytosol] + Phosphate [cytosol] | several | - | - | -
Phosphatidylethanolamine flippase | ATP [cytosol] + H2O [cytosol] + Phosphatidylethanolamine (homo sapiens) [cytosol] → ADP [cytosol] + H+ [cytosol] + Phosphate [cytosol] + Phosphatidylethanolamine (homo sapiens) [mitochondrion] | several | - | - | -
Phosphatidylethanolamine scramblase | Phosphatidylethanolamine (homo sapiens) [cytosol] ⇌ Phosphatidylethanolamine (homo sapiens) [mitochondrion] | several | - | - | -
Protoheme transport (mitochondria) | Protoheme [mitochondrion] ⇌ Protoheme [cytosol] | several | - | - | -
Phosphate transporter  mitochondrial | H+ [cytosol] + Phosphate [cytosol] → H+ [mitochondrion] + Phosphate [mitochondrion] | several | - | - | - Closed in the default model.
Propanoate transport, mitochondria | Propionate (n-C3:0) [cytosol] → Propionate (n-C3:0) [mitochondrion] | several | - | - | -
Pregnenolone intracellular transport | Prgnlone c [cytosol] ⇌ Prgnlone c [mitochondrion] | several | - | - | -
L proline transport  mitochondrial | pro-L(c) [cytosol] ⇌ pro-L(m) [mitochondrion] | several | - | - | -
Phosphatidylserine flippase | ATP [cytosol] + H2O [cytosol] + Phosphatidylserine (homo sapiens) [cytosol] → ADP [cytosol] + H+ [cytosol] + Phosphate [cytosol] + Phosphatidylserine (homo sapiens) [mitochondrion] | several | - | - | -
Pyridoxamine 5'-phosphate transport via diffusion, mitochondrial | Pyridoxamine 5'-phosphate [cytosol] ⇌ Pyridoxamine 5'-phosphate [mitochondrion] | several | - | - | -
Pyridoxal 5'-phosphate transport via diffusion, mitochondrial | Pyridoxal 5'-phosphate [cytosol] ⇌ Pyridoxal 5'-phosphate [mitochondrion] | several | - | - | -
Pyruvate mitochondrial transport via proton symport | H+ [cytosol] + Pyruvate [cytosol] ⇌ H+ [mitochondrion] + Pyruvate [mitochondrion] | several | - | - | -
Sarcosine transport (mitochondrial) | Sarcosine [cytosol] → Sarcosine [mitochondrion] | several | - | - | -
SUCCt2m | Succinate [cytosol] + Phosphate [mitochondrion] ⇌ Phosphate [cytosol] + Succinate [mitochondrion] | several | - | - | -
Thiocyanate transport via diffusion (mitochondrial) | Thiocyanate [mitochondrion] → Thiocyanate [cytosol] | several | - | - | -
5,6,7,8-Tetrahydrofolate transport, diffusion, mitochondrial | 5,6,7,8-Tetrahydrofolate [cytosol] ⇌ 5,6,7,8-Tetrahydrofolate [mitochondrion] | several | - | - | -
Thiamine monophosphate transport, mitochondrial | Thiamin monophosphate [cytosol] + Hydroxide ion [mitochondrion] ⇌ Hydroxide ion [cytosol] + Thiamin monophosphate [mitochondrion] | several | - | - | -
Thiamine diphosphate transport in via anion antiport, mitochondria | Thiamine diphosphate [cytosol] + 2 Hydroxide ion [mitochondrion] → 2 Hydroxide ion [cytosol] + Thiamine diphosphate [mitochondrion] | several | - | - | -
Thiamine transport in via proton symport, mitochondrial | H+ [cytosol] + Thiamin [cytosol] → H+ [mitochondrion] + Thiamin [mitochondrion] | several | - | - | -
Thymd transport | Thymidine [cytosol] ⇌ Thymidine [mitochondrion] | several | - | - | -
Uridine facilated transport in mitochondria | Uridine [cytosol] ⇌ Uridine [mitochondrion] | several | - | - | -
Valine reversible mitochondrial transport | val-L(c) [cytosol] ⇌ val-L(m) [mitochondrion] | several | - | - | -
Vitamin D2 transport from mitochondria | Vitamin D2; ergocalciferol [mitochondrion] ⇌ Vitamin D2; ergocalciferol [cytosol] | several | - | - | -
27 hydroxy cholesterol transport | 27-Hydroxycholesterol [endoplasmic reticulum] ⇌ 27-Hydroxycholesterol [mitochondrion] | several | - | - | -
Lipid, flip-flop intracellular transport | 3alpha,7alpha-Dihydroxy-5beta-cholestane [cytosol] ⇌ 3alpha,7alpha-Dihydroxy-5beta-cholestane [mitochondrion] | several | - | - | -
Lipid, flip-flop intracellular transport | 3alpha,7alpha,12alpha-Trihydroxy-5beta-cholestane [cytosol] ⇌ 3alpha,7alpha,12alpha-Trihydroxy-5beta-cholestane [mitochondrion] | several | - | - | -
25HVITD2tin-m | 25-Hydroxyvitamin D2 [cytosol] → 25-Hydroxyvitamin D2 [mitochondrion] | several | - | - | -
25-hydroxyvitamin D2 transport from mitochondria | 25-Hydroxyvitamin D2 [mitochondrion] → 25-Hydroxyvitamin D2 [cytosol] | several | - | - | -
25HVITD3tin-m | 25-Hydroxyvitamin D3 [cytosol] → 25-Hydroxyvitamin D3 [mitochondrion] | several | - | - | -
25-hydroxyvitamin D3 transport from mitochondria | 25-Hydroxyvitamin D3 [mitochondrion] → 25-Hydroxyvitamin D3 [cytosol] | several | - | - | -
DADP transport via dCDP antiport | DADP [cytosol] + DCDP [mitochondrion] → DCDP [cytosol] + DADP [mitochondrion] | several | - | - | -
DUDP transport via dADP antiport | DUDP [cytosol] + DADP [mitochondrion] → DADP [cytosol] + DUDP [mitochondrion] | several | - | - | -
DADP transport via dGDP antiport | DADP [cytosol] + DGDP [mitochondrion] → DGDP [cytosol] + DADP [mitochondrion] | several | - | - | -
DTDP transport via dADP antiport | DTDP [cytosol] + DADP [mitochondrion] → DADP [cytosol] + DTDP [mitochondrion] | several | - | - | -
DADP transport via ADP antiport | DADP [cytosol] + ADP [mitochondrion] → ADP [cytosol] + DADP [mitochondrion] | several | - | - | -
DCDP transport via dADP antiport | DCDP [cytosol] + DADP [mitochondrion] → DADP [cytosol] + DCDP [mitochondrion] | several | - | - | -
DADP transport via ATP antiport | DADP [cytosol] + ATP [mitochondrion] → ATP [cytosol] + DADP [mitochondrion] | several | - | - | -
DGDP transport via dADP antiport | DGDP [cytosol] + DADP [mitochondrion] → DADP [cytosol] + DGDP [mitochondrion] | several | - | - | -
DADP transport via dUDP antiport | DADP [cytosol] + DUDP [mitochondrion] → DUDP [cytosol] + DADP [mitochondrion] | several | - | - | -
DUTP transport via dADP antiport | DUTP [cytosol] + DADP [mitochondrion] → DADP [cytosol] + DUTP [mitochondrion] | several | - | - | -
DADP transport via dTDP antiport | DADP [cytosol] + DTDP [mitochondrion] → DTDP [cytosol] + DADP [mitochondrion] | several | - | - | -
DTTP transport via dADP antiport | DTTP [cytosol] + DADP [mitochondrion] → DADP [cytosol] + DTTP [mitochondrion] | several | - | - | -
DCTP transport via dADP antiport | DCTP [cytosol] + DADP [mitochondrion] → DADP [cytosol] + DCTP [mitochondrion] | several | - | - | -
DGTP transport via dADP antiport | DGTP [cytosol] + DADP [mitochondrion] → DADP [cytosol] + DGTP [mitochondrion] | several | - | - | -
Deoxynucleotide carrier (datp), mitochondrial | DATP [cytosol] + DADP [mitochondrion] → DADP [cytosol] + DATP [mitochondrion] | several | - | - | -
DTDP transport via ATP antiport | DTDP [cytosol] + ATP [mitochondrion] → ATP [cytosol] + DTDP [mitochondrion] | several | - | - | -
DUDP transport via dTDP antiport | DUDP [cytosol] + DTDP [mitochondrion] → DTDP [cytosol] + DUDP [mitochondrion] | several | - | - | -
DTDP transport via ADP antiport | DTDP [cytosol] + ADP [mitochondrion] → ADP [cytosol] + DTDP [mitochondrion] | several | - | - | -
DCDP transport via dTDP antiport | DCDP [cytosol] + DTDP [mitochondrion] → DTDP [cytosol] + DCDP [mitochondrion] | several | - | - | -
DUDP transport via dCDP antiport | DUDP [cytosol] + DCDP [mitochondrion] → DCDP [cytosol] + DUDP [mitochondrion] | several | - | - | -
DCDP transport via dUDP antiport | DCDP [cytosol] + DUDP [mitochondrion] → DUDP [cytosol] + DCDP [mitochondrion] | several | - | - | -
DTDP transport via dCDP antiport | DTDP [cytosol] + DCDP [mitochondrion] → DCDP [cytosol] + DTDP [mitochondrion] | several | - | - | -
DCDP transport via dGDP antiport | DCDP [cytosol] + DGDP [mitochondrion] → DGDP [cytosol] + DCDP [mitochondrion] | several | - | - | -
DGDP transport via dCDP antiport | DGDP [cytosol] + DCDP [mitochondrion] → DCDP [cytosol] + DGDP [mitochondrion] | several | - | - | -
DCDP transport via ADP antiport | DCDP [cytosol] + ADP [mitochondrion] → ADP [cytosol] + DCDP [mitochondrion] | several | - | - | -
DATP transport via dCDP antiport | DATP [cytosol] + DCDP [mitochondrion] → DCDP [cytosol] + DATP [mitochondrion] | several | - | - | -
DCDP transport via ATP antiport | DCDP [cytosol] + ATP [mitochondrion] → ATP [cytosol] + DCDP [mitochondrion] | several | - | - | -
DUTP transport via dCDP antiport | DUTP [cytosol] + DCDP [mitochondrion] → DCDP [cytosol] + DUTP [mitochondrion] | several | - | - | -
DTTP transport via dCDP antiport | DTTP [cytosol] + DCDP [mitochondrion] → DCDP [cytosol] + DTTP [mitochondrion] | several | - | - | -
Deoxynucleotide carrier (dctp), mitochondrial | DCTP [cytosol] + DCDP [mitochondrion] → DCDP [cytosol] + DCTP [mitochondrion] | several | - | - | -
DGTP transport via dCDP antiport | DGTP [cytosol] + DCDP [mitochondrion] → DCDP [cytosol] + DGTP [mitochondrion] | several | - | - | -
DUDP transport via dGDP antiport | DUDP [cytosol] + DGDP [mitochondrion] → DGDP [cytosol] + DUDP [mitochondrion] | several | - | - | -
DGDP transport via ATP antiport | DGDP [cytosol] + ATP [mitochondrion] → ATP [cytosol] + DGDP [mitochondrion] | several | - | - | -
DTDP transport via dGTP antiport | DTDP [cytosol] + DGDP [mitochondrion] → DGDP [cytosol] + DTDP [mitochondrion] | several | - | - | -
DGDP transport via dUDP antiport | DGDP [cytosol] + DUDP [mitochondrion] → DUDP [cytosol] + DGDP [mitochondrion] | several | - | - | -
DUTP transport via dGDP antiport | DUTP [cytosol] + DGDP [mitochondrion] → DGDP [cytosol] + DUTP [mitochondrion] | several | - | - | -
DGDP transport via dTDP antiport | DGDP [cytosol] + DTDP [mitochondrion] → DTDP [cytosol] + DGDP [mitochondrion] | several | - | - | -
DTTP transport via dGDP antiport | DTTP [cytosol] + DGDP [mitochondrion] → DGDP [cytosol] + DTTP [mitochondrion] | several | - | - | -
DCTP transport via dGDP antiport | DCTP [cytosol] + DGDP [mitochondrion] → DGDP [cytosol] + DCTP [mitochondrion] | several | - | - | -
DGTP transport via dGDP antiport | DGTP [cytosol] + DGDP [mitochondrion] → DGDP [cytosol] + DGTP [mitochondrion] | several | - | - | -
DATP transport via dGDP antiport | DATP [cytosol] + DGDP [mitochondrion] → DGDP [cytosol] + DATP [mitochondrion] | several | - | - | -
DTDP transport via dUDP antiport | DTDP [cytosol] + DUDP [mitochondrion] → DUDP [cytosol] + DTDP [mitochondrion] | several | - | - | -
DUTP transport via dTDP antiport | DUTP [cytosol] + DTDP [mitochondrion] → DTDP [cytosol] + DUTP [mitochondrion] | several | - | - | -
Deoxynucleotide carrier (dttp), mitochondrial | DTTP [cytosol] + DTDP [mitochondrion] → DTDP [cytosol] + DTTP [mitochondrion] | several | - | - | -
DATP transport via dTDP antiport | DATP [cytosol] + DTDP [mitochondrion] → DTDP [cytosol] + DATP [mitochondrion] | several | - | - | -
DGTP transport via dTDP antiport | DGTP [cytosol] + DTDP [mitochondrion] → DTDP [cytosol] + DGTP [mitochondrion] | several | - | - | -
DUDP transport via ADP antiport | DUDP [cytosol] + ADP [mitochondrion] → ADP [cytosol] + DUDP [mitochondrion] | several | - | - | -
DUTP transport via dUDP antiport | DUTP [cytosol] + DUDP [mitochondrion] → DUDP [cytosol] + DUTP [mitochondrion] | several | - | - | -
DUDP transport via ATP antiport | DUDP [cytosol] + ATP [mitochondrion] → ATP [cytosol] + DUDP [mitochondrion] | several | - | - | -
DTTP transport via dUDP antiport | DTTP [cytosol] + DUDP [mitochondrion] → DUDP [cytosol] + DTTP [mitochondrion] | several | - | - | -
DATP transport via dUDP antiport | DATP [cytosol] + DUDP [mitochondrion] → DUDP [cytosol] + DATP [mitochondrion] | several | - | - | -
DCTP transport via dUDP antiport | DCTP [cytosol] + DUDP [mitochondrion] → DUDP [cytosol] + DCTP [mitochondrion] | several | - | - | -
DGTP transport via dUDP antiport | DGTP [cytosol] + DUDP [mitochondrion] → DUDP [cytosol] + DGTP [mitochondrion] | several | - | - | -
Vitamin D3 transport from mitochondria | Calciol; (+)-Vitamin D3 [mitochondrion] → Calciol; (+)-Vitamin D3 [cytosol] | several | - | - | -
Vitamin D3 transport in mitochondria | Calciol; (+)-Vitamin D3 [cytosol] → Calciol; (+)-Vitamin D3 [mitochondrion] | several | - | - | -

Subsystem: Transport, Mitochondrial